AGORA2 Kytococcus sedentarius DSM 20547: Propanoate metabolism
Organism: Kytococcus sedentarius DSM 20547
9 reactions and 13 genes.
Reactions are grouped by the subsystem they have in other AGORA2 strains.

reaction | equation | compartment | EC | gene rule | PMID
2HBO: 2-Hydroxybutyrate:NAD+ Oxidoreductase | 2-Hydroxybutyrate + NAD+ ⇌ 2-Oxobutanoate + H+ + NADH | cytoplasm | 1.1.1.27 | g.1725.peg.1328 | -
AACOAT: Acetoacetyl Coenzyme A:Acetate Coa-Transferase | Acetoacetate + ATP + CoA → Acetoacetyl-CoA + AMP + Diphosphate | cytoplasm | 6.2.1.16 | g.1725.peg.1207 or g.1725.peg.1236 or (unknown gene and (g.1725.peg.512 or g.1725.peg.1207 or g.1725.peg.324 or g.1725.peg.115 or g.1725.peg.1236)) | -
MME: methylmalonyl-CoA epimerase | (R)-methylmalonyl-CoA(5-) ⇌ (S)-methylmalonyl-CoA(5-) | cytoplasm | 5.1.99.1 | g.1725.peg.2035 | -
PYRCT: S 2 Methyl 3 oxopropanoyl CoA pyruvate carboxyltransferase | (S)-methylmalonyl-CoA(5-) + Pyruvate ⇌ Oxaloacetate + Propanoyl-CoA | cytoplasm | - | g.1725.peg.203 | -
MALCOAPYRCT: Malonyl CoA pyruvate carboxytransferase | Malonyl-CoA + Pyruvate ⇌ Acetyl-CoA + Oxaloacetate | cytoplasm | - | g.1725.peg.203 | -
PTA2: Phosphate acetyltransferase | phosphate + Propanoyl-CoA → CoA + Propanoyl phosphate | cytoplasm | 2.3.1.8 | g.1725.peg.542 | -
PPAKr: Propionate kinase | ADP + Propanoyl phosphate ⇌ ATP + Propionate | cytoplasm | 2.7.2.1 | g.1725.peg.418 | -
ACCOAL: Acetate Coenzyme A Ligase (ADP-Forming) | ATP + CoA + Propionate → ADP + phosphate + Propanoyl-CoA | cytoplasm | 6.2.1.13 | (g.1725.peg.929 or g.1725.peg.617) and unknown gene | -
MMSAD5: 3-Oxopropanoate:NADP+ oxidoreductase (decarboxylating, CoA-acetylating) | CoA + 3-oxopropanoate + NADP+ ⇌ H+ + Malonyl-CoA + NADPH | cytoplasm | - | g.1725.peg.885 | -